Pathway: Sulfur cycle - Candidatus Korarchaeum cryptofilum
KEGG pathway kcr01320
Organism: Candidatus Korarchaeum cryptofilum (Prokaryotes > Archaea > Thermoproteota > Korarchaeum)
The steps and any description are KEGG's general ones. This genome's genes are matched to them by orthology.
Only part of this genome's gene assignments is listed here.
Class: Pathway map

Sulfur is one of the six most common chemical elements CHNOPS that constitute living organisms. This map shows a biogeochemical cycle of sulfur compounds and how different microorganisms are responsible for chemical transformations under different environments including atmospheric, hydrospheric and lithospheric environments. Details of chemical reactions and responsible enzymes are shown in map00920 for Sulfur metabolism. Here chemical transformations are represented by KEGG modules, including sulfur reduction from elemental sulfur to hydrogen sulfide by sulfur-reducing bacteria and archaea, sulfide oxidation from hydrogen sulfide to elemental sulfur by sulfur-oxidizing phototrophs, sulfur oxidataion from thiosulfate to sulfate by sulfur-oxidizing chemotrophs, dissimilatory sulfate reduction by sulfate-reducing bacteria and archaea, and assimilatory sulfate reduction by both prokaryotes and eukaryotes excluding animals.

Reactions:
  3'-Phosphoadenylyl sulfate => Sulfite. Thioredoxin + 3'-Phosphoadenylyl sulfate <=> Thioredoxin disulfide + Sulfite + Adenosine 3',5'-bisphosphate (R02021, EC 1.8.4.8). Catalysed by phosphoadenosine phosphosulfate reductase: Kcr_0111.
  Hydrogen sulfide => L-Cysteine. O-Acetyl-L-serine + Hydrogen sulfide <=> L-Cysteine + Acetate (R00897, EC 2.5.1.47). Catalysed by cysteine synthase: Kcr_0928.
